# Cardiolipin Biosynthesis CL(a-13:0/i-12:0/i-21:0/i-20:0)[rac] (SMP0553598)

Organism: Bos taurus
Category: Metabolite Pathway / Metabolic
Propagated by homology from SMP0375765

## Summary
Cardiolipin (CL) is an important component of the inner mitochondrial membrane where it constitutes about 20% of the total lipid composition. It is essential for the optimal function of numerous enzymes that are involved in mitochondrial energy metabolism (Wikipedia). Cardiolipin biosynthesis occurs mainly in the mitochondria, but there also exists an alternative synthesis route for CDP-diacylglycerol that takes place in the endoplasmic reticulum. This second route may supplement this pathway. All membrane-localized enzymes are coloured dark green in the image. First, dihydroxyacetone phosphate (or glycerone phosphate) from glycolysis is used by the cytosolic enzyme glycerol-3-phosphate dehydrogenase [NAD(+)] to synthesize sn-glycerol 3-phosphate. Second, the mitochondrial outer membrane enzyme glycerol-3-phosphate acyltransferase esterifies an acyl-group to the sn-1 position of sn-glycerol 3-phosphate to form 1-acyl-sn-glycerol 3-phosphate (lysophosphatidic acid or LPA). Third, the enzyme 1-acyl-sn-glycerol-3-phosphate acyltransferase converts LPA into phosphatidic acid (PA or 1,2-diacyl-sn-glycerol 3-phosphate) by esterifying an acyl-group to the sn-2 position of the glycerol backbone. PA is then transferred to the inner mitochondrial membrane to continue cardiolipin synthesis. Fourth, magnesium-dependent phosphatidate cytidylyltransferase catalyzes the conversion of PA into CDP-diacylglycerol. Fifth, CDP-diacylglycerol--glycerol-3-phosphate 3-phosphatidyltransferase synthesizes phosphatidylglycerophosphate (PGP). Sixth, phosphatidylglycerophosphatase and protein-tyrosine phosphatase dephosphorylates PGP to form phosphatidylglycerol (PG). Last, cardiolipin synthase catalyzes the synthesis of cardiolipin by transferring a phosphatidyl group from a second CDP-diacylglycerol to PG. It requires a divalent metal cation cofactor.

## Proteins
Glycerol-3-phosphate dehydrogenase [NAD(+)], cytoplasmic (GPD1, Q5EA88); Glycerol-3-phosphate dehydrogenase [NAD(+)], cytoplasmic (GPD1, Q2HJE6); Phosphatidate cytidylyltransferase 2 (CDS2, A0JNC1); CDP-diacylglycerol--glycerol-3-phosphate 3-phosphatidyltransferase, mitochondrial (PGS1, Q2KJ28); Glycerol-3-phosphate acyltransferase; 1-Acyl-sn-glycerol-3-phosphate acyltransferase epsilon; Phosphatidylglycerophosphatase and protein-tyrosine phosphatase 1; Cardiolipin synthase

## Genes in the diagram
GPAM, AGPAT4, PTPMT1, CRLS1

## Metabolites
Anteisotridecanoyl-CoA; CDP-DG(a-13:0/i-12:0); CDP-DG(i-21:0/i-20:0); Coenzyme A; Cytidine monophosphate; Cytidine triphosphate; Dihydroxyacetone phosphate; Glycerol 3-phosphate; Hydrogen Ion; Isododecanoyl-CoA; LysoPA(a-13:0/0:0); NAD; NADH; PA(a-13:0/i-12:0); PG(16:0/16:0); PGP(a-13:0/i-12:0); Phosphate; Pyrophosphate; Water

## Reactions among these elements
1. Dihydroxyacetone phosphate + NADH => Glycerol 3-phosphate + NAD; enzyme: Glycerol-3-phosphate dehydrogenase [NAD(+)], cytoplasmic (GPD1)
2. Anteisotridecanoyl-CoA + Glycerol 3-phosphate => Coenzyme A + LysoPA(a-13:0/0:0); enzyme: Glycerol-3-phosphate acyltransferase
3. LysoPA(a-13:0/0:0) + Isododecanoyl-CoA => PA(a-13:0/i-12:0) + Coenzyme A; enzyme: 1-Acyl-sn-glycerol-3-phosphate acyltransferase epsilon
4. Cytidine triphosphate + PA(a-13:0/i-12:0) => Pyrophosphate + CDP-DG(a-13:0/i-12:0); enzyme: Phosphatidate cytidylyltransferase 2
5. CDP-DG(a-13:0/i-12:0) + Glycerol 3-phosphate => PGP(a-13:0/i-12:0) + Cytidine monophosphate; enzyme: CDP-diacylglycerol--glycerol-3-phosphate 3-phosphatidyltransferase, mitochondrial

## References
PMID 16305752, PMID 16276094, PMID 19393038